Organism: Bos taurus
Category: Metabolic
Propagated by homology from PW042512

Description:
A triglyceride (TG, triacylglycerol, TAG, or triacylglyceride) is an ester derived from glycerol and three fatty acids. Triglycerides are the main constituents of body fat in humans and other animals, as well as vegetable fat. They are also present in the blood to enable the bidirectional transference of adipose fat and blood glucose from the liver, and are a major component of human skin oils. (Wikipedia) De novo biosynthesis of triglycerides is also known as the phosphatidic acid pathway, and it is mainly associated with the liver and adipose tissue. All membrane-localized enzymes are coloured dark green in the image. First, dihydroxyacetone phosphate (or glycerone phosphate) from glycolysis is used by the cytosolic enzyme glycerol-3-phosphate dehydrogenase [NAD(+)] to synthesize sn-glycerol 3-phosphate. Second, the mitochondrial outer membrane enzyme glycerol-3-phosphate acyltransferase esterifies an acyl-group to the sn-1 position of sn-glycerol 3-phosphate to form 1-acyl-sn-glycerol 3-phosphate (lysophosphatidic acid or LPA). The next three steps are localized to the endoplasmic reticulum membrane. The enzyme 1-acyl-sn-glycerol-3-phosphate acyltransferase converts LPA into phosphatidic acid (1,2-diacyl-sn-glycerol 3-phosphate) by esterifying an acyl-group to the sn-2 position of the glycerol backbone. Next, magnesium-dependent phosphatidate phosphatase catalyzes the conversion of phosphatidic acid into diacylglycerol. Last, the enzyme diacylglycerol O-acyltransferase synthesizes triacylglycerol from diacylglycerol and a fatty acyl-CoA.

Reactions among these elements:
1. Dihydroxyacetone phosphate + NADH => Glycerol 3-phosphate + NAD; catalysed by Glycerol-3-phosphate dehydrogenase [NAD(+)], cytoplasmic (GPD1)
2. Isodocosanoyl-CoA + Glycerol 3-phosphate => Coenzyme A + LysoPA(i-22:0/0:0); catalysed by Glycerol-3-phosphate acyltransferase (GNPAT)
3. LysoPA(i-22:0/0:0) + Lauroyl-CoA => Coenzyme A + PA(i-22:0/12:0); catalysed by 1-Acyl-sn-glycerol-3-phosphate acyltransferase (AGPAT1)
4. PA(i-22:0/12:0) + Water => DG(i-22:0/12:0/0:0) + Phosphate; catalysed by Phosphatidate phosphatase
5. DG(i-22:0/12:0/0:0) + Decanoyl-CoA => TG(i-22:0/12:0/10:0) + Coenzyme A; catalysed by Diacylglycerol O-acyltransferase

Proteins:
Glycerol-3-phosphate dehydrogenase [NAD(+)], cytoplasmic (GPD1, Q5EA88)

Metabolites:
Coenzyme A; Decanoyl-CoA; DG(i-22:0/12:0/0:0); Dihydroxyacetone phosphate; Glycerol 3-phosphate; Hydrogen Ion; Isodocosanoyl-CoA; Lauroyl-CoA; LysoPA(i-22:0/0:0); NAD; NADH; PA(i-22:0/12:0); Phosphate; TG(i-22:0/12:0/10:0); Water

Pathway: De Novo Triacylglycerol Biosynthesis TG(i-22:0/12:0/10:0) (PW166737)